Beta oxidation of even-chain fatty acids (peroxisomal) in Homo sapiens
Subsystem of blankName (QuantitativeBiology/ai-hackathon-humangem), a genome-scale metabolic model of Homo sapiens. It holds 50 reactions and 9 genes.

1. MAR03053
   12,15,18,21-tetracosatetraenoyl-CoA + 11 CoA + 7 FAD + 11 H2O + 11 NAD+ -> 12 acetyl-CoA + 7 FADH2 + 11 H+ + 11 NADH  (peroxisome)

2. MAR03054
   (9Z,12Z,15Z,18Z,21Z)-tetracosapentaenoyl-CoA + 11 CoA + 6 FAD + 11 H2O + 11 NAD+ -> 12 acetyl-CoA + 6 FADH2 + 11 H+ + 11 NADH  (peroxisome)

3. MAR03055
   (9Z,12Z,15Z,18Z)-tetracosatetraenoyl-CoA + 11 CoA + 11 FAD + 11 H2O + 11 NAD+ -> 12 acetyl-CoA + 11 FADH2 + 3 H+ + 11 NADH  (peroxisome)

4. MAR03057, EC 1.3.3.6
   FAD + hexacosanoyl-CoA -> (2E)-hexacosenoyl-CoA + FADH2  (peroxisome)
   Genes: ACOX3 or ACOX1
   Evidence: PMID 7876265, 17458872

5. MAR03058, EC 4.2.1.17
   (2E)-hexacosenoyl-CoA + H2O -> 3-hydroxyhexacosanoyl-CoA  (peroxisome)
   Genes: HADHA and EHHADH and ECI1 and ECI2
   Evidence: PMID 16385454, 8902629, 9089413

6. MAR03059, EC 1.1.1.35, 1.1.1.211
   3-hydroxyhexacosanoyl-CoA + NAD+ -> 3-oxohexacosanoyl-CoA + H+ + NADH  (peroxisome)
   Genes: ACAA1 and EHHADH and HSD17B4
   Evidence: PMID 16385454, 8902629, 9089413

7. MAR03060, EC 2.3.1.16
   3-oxohexacosanoyl-CoA + CoA -> acetyl-CoA + tetracosanoyl-CoA  (peroxisome)
   Genes: ACAA1 and MYO5B
   Evidence: PMID 1679347

8. MAR03062, EC 1.3.3.6
   FAD + tetracosanoyl-CoA -> (2E)-tetracosenoyl-CoA + FADH2  (peroxisome)
   Genes: ACOX3 or ACOX1

9. MAR03063, EC 4.2.1.17
   (2E)-tetracosenoyl-CoA + H2O -> 3-hydroxytetracosanoyl-CoA  (peroxisome)
   Genes: HADHA and EHHADH and ECI1 and ECI2

10. MAR03064, EC 1.1.1.35, 1.1.1.211
   3-hydroxytetracosanoyl-CoA + NAD+ -> 3-oxotetracosanoyl-CoA + H+ + NADH  (peroxisome)
   Genes: ACAA1 and EHHADH and HSD17B4

11. MAR03065, EC 2.3.1.16
   3-oxotetracosanoyl-CoA + CoA -> acetyl-CoA + docosanoyl-CoA  (peroxisome)
   Genes: ACAA1 and MYO5B

12. MAR03066, EC 1.3.3.6
   docosanoyl-CoA + FAD -> (2E)-docosenoyl-CoA + FADH2  (peroxisome)
   Genes: ACOX3 or ACOX1

13. MAR03067, EC 4.2.1.17
   (2E)-docosenoyl-CoA + H2O -> 3-hydroxydocosanoyl-CoA  (peroxisome)
   Genes: HADHA and EHHADH and ECI1 and ECI2

14. MAR03068, EC 1.1.1.35, 1.1.1.211
   3-hydroxydocosanoyl-CoA + NAD+ -> 3-oxodocosanoyl-CoA + H+ + NADH  (peroxisome)
   Genes: ACAA1 and EHHADH and HSD17B4

15. MAR03069, EC 2.3.1.16
   3-oxodocosanoyl-CoA + CoA -> acetyl-CoA + eicosanoyl-CoA  (peroxisome)
   Genes: ACAA1 and MYO5B

16. MAR03070, EC 1.3.3.6
   eicosanoyl-CoA + FAD -> (2E)-eicosenoyl-CoA + FADH2  (peroxisome)
   Genes: ACOX3 or ACOX1

17. MAR03071, EC 4.2.1.17
   (2E)-eicosenoyl-CoA + H2O -> 3-hydroxyeicosanoyl-CoA  (peroxisome)
   Genes: HADHA and EHHADH and ECI1 and ECI2

18. MAR03072, EC 1.1.1.35, 1.1.1.211
   3-hydroxyeicosanoyl-CoA + NAD+ -> 3-oxoeicosanoyl-CoA + H+ + NADH  (peroxisome)
   Genes: ACAA1 and EHHADH and HSD17B4

19. MAR03073, EC 2.3.1.16
   3-oxoeicosanoyl-CoA + CoA -> acetyl-CoA + stearoyl-CoA  (peroxisome)
   Genes: ACAA1 and MYO5B

20. MAR03074, EC 1.3.3.6
   FAD + stearoyl-CoA -> (2E)-octadecenoyl-CoA + FADH2  (peroxisome)
   Genes: ACOX3 or ACOX1

21. MAR03075, EC 4.2.1.17
   (2E)-octadecenoyl-CoA + H2O -> 3-hydroxyoctadecanoyl-CoA  (peroxisome)
   Genes: HADHA and EHHADH and ECI1 and ECI2

22. MAR03076, EC 1.1.1.35, 1.1.1.211
   3-hydroxyoctadecanoyl-CoA + NAD+ -> 3-oxooctadecanoyl-CoA + H+ + NADH  (peroxisome)
   Genes: ACAA1 and EHHADH and HSD17B4

23. MAR03077, EC 2.3.1.16
   3-oxooctadecanoyl-CoA + CoA -> acetyl-CoA + palmitoyl-CoA  (peroxisome)
   Genes: ACAA1 and MYO5B

24. MAR03078, EC 1.3.3.6
   FAD + palmitoyl-CoA -> (2E)-hexadecenoyl-CoA + FADH2  (peroxisome)
   Genes: ACOX3 or ACOX1
   Evidence: PMID 17603022, 6240978, 7876265

25. (S)-3-Hydroxyhexadecanoyl-CoA hydro-lyase (MAR03079), EC 4.2.1.17
   (2E)-hexadecenoyl-CoA + H2O -> (S)-3-hydroxyhexadecanoyl-CoA  (peroxisome)
   Genes: HADHA and EHHADH and ECI1 and ECI2
   Evidence: PMID 8012501, 8188243

26. (S)-3-Hydroxyhexadecanoyl-CoA:NAD+ oxidoreductase (MAR03080), EC 1.1.1.35, 1.1.1.211
   (S)-3-hydroxyhexadecanoyl-CoA + NAD+ -> 3-oxopalmitoyl-CoA + H+ + NADH  (peroxisome)
   Genes: ACAA1 and EHHADH and HSD17B4
   Evidence: PMID 10231530, 10329704, 1550553, 1651711, 7150615, 8188243, 8687463, 9553139

27. myristoyl-CoA:acetylCoA C-myristoyltransferase (MAR03081), EC 2.3.1.16
   3-oxopalmitoyl-CoA + CoA -> acetyl-CoA + myristoyl-CoA  (peroxisome)
   Genes: ACAA1 and MYO5B
   Evidence: PMID 10706581, 1121274, 1679347, 3194209, 6378901, 8241273

28. MAR03082, EC 1.3.3.6
   FAD + myristoyl-CoA -> (2E)-tetradecenoyl-CoA + FADH2  (peroxisome)
   Genes: ACOX3 or ACOX1
   Evidence: PMID 17603022, 6240978, 7876265

29. (S)-3-Hydroxytetradecanoyl-CoA hydro-lyase (MAR03083), EC 4.2.1.17
   (2E)-tetradecenoyl-CoA + H2O -> (S)-3-hydroxytetradecanoyl-CoA  (peroxisome)
   Genes: HADHA and EHHADH and ECI1 and ECI2
   Evidence: PMID 8012501, 8188243

30. (S)-3-Hydroxytetradecanoyl-CoA:NAD+ oxidoreductase (MAR03084), EC 1.1.1.35, 1.1.1.211
   (S)-3-hydroxytetradecanoyl-CoA + NAD+ -> 3-oxotetradecanoyl-CoA + H+ + NADH  (peroxisome)
   Genes: ACAA1 and EHHADH and HSD17B4
   Evidence: PMID 10231530, 10329704, 1550553, 1651711, 7150615, 8188243, 8687463, 9553139

31. Lauroyl-CoA:acetyl-CoA C-acyltransferase (MAR03085), EC 2.3.1.16
   3-oxotetradecanoyl-CoA + CoA -> acetyl-CoA + lauroyl-CoA  (peroxisome)
   Genes: ACAA1 and MYO5B
   Evidence: PMID 1121274, 1679347, 3194209, 6378901, 8241273

32. MAR03086, EC 1.3.3.6
   FAD + lauroyl-CoA -> (2E)-dodecenoyl-CoA + FADH2  (peroxisome)
   Genes: ACOX3 or ACOX1
   Evidence: PMID 17603022, 6240978, 7876265

33. (S)-3-Hydroxydodecanoyl-CoA hydro-lyase (MAR03087), EC 4.2.1.17
   (2E)-dodecenoyl-CoA + H2O -> (S)-3-hydroxydodecanoyl-CoA  (peroxisome)
   Genes: HADHA and EHHADH and ECI1 and ECI2
   Evidence: PMID 8012501, 8188243

34. (S)-3-hydroxydodecanoyl-CoA:NAD+ oxidoreductase (MAR03088), EC 1.1.1.35, 1.1.1.211
   (S)-3-hydroxydodecanoyl-CoA + NAD+ -> 3-oxododecanoyl-CoA + H+ + NADH  (peroxisome)
   Genes: ACAA1 and EHHADH and HSD17B4
   Evidence: PMID 10231530, 10329704, 1550553, 1651711, 7150615, 8188243, 8687463, 9553139

35. Decanoyl-CoA:acetyl-CoA C-acyltransferase (MAR03089), EC 2.3.1.16
   3-oxododecanoyl-CoA + CoA -> acetyl-CoA + decanoyl-CoA  (peroxisome)
   Genes: ACAA1 and MYO5B
   Evidence: PMID 1121274, 1679347, 3194209, 6378901, 8241273

36. MAR03090, EC 1.3.3.6
   decanoyl-CoA + FAD -> (2E)-decenoyl-CoA + FADH2  (peroxisome)
   Genes: ACOX3 or ACOX1
   Evidence: PMID 17603022, 6240978, 7876265

37. (S)-Hydroxydecanoyl-CoA hydro-lyase (MAR03091), EC 4.2.1.17
   (2E)-decenoyl-CoA + H2O -> (S)-hydroxydecanoyl-CoA  (peroxisome)
   Genes: HADHA and EHHADH and ECI1 and ECI2
   Evidence: PMID 8012501, 8188243

38. (S)-hydroxydecanoyl-CoA:NAD+ oxidoreductase (MAR03092), EC 1.1.1.35, 1.1.1.211
   (S)-hydroxydecanoyl-CoA + NAD+ -> 3-oxodecanoyl-CoA + H+ + NADH  (peroxisome)
   Genes: ACAA1 and EHHADH and HSD17B4
   Evidence: PMID 10231530, 10329704, 1550553, 1651711, 7150615, 8188243, 8687463, 9553139

39. Octanoyl-CoA:acetyl-CoA C-acyltransferase (MAR03093), EC 2.3.1.16
   3-oxodecanoyl-CoA + CoA -> acetyl-CoA + octanoyl-CoA  (peroxisome)
   Genes: ACAA1 and MYO5B
   Evidence: PMID 1121274, 1679347, 3194209, 6378901, 8241273

40. MAR03094, EC 1.3.3.6
   FAD + octanoyl-CoA -> (2E)-octenoyl-CoA + FADH2  (peroxisome)
   Genes: ACOX3 or ACOX1
   Evidence: PMID 13295225, 3597357

41. (S)-Hydroxyoctanoyl-CoA hydro-lyase (MAR03095), EC 4.2.1.17
   (2E)-octenoyl-CoA + H2O -> (S)-hydroxyoctanoyl-CoA  (peroxisome)
   Genes: HADHA and EHHADH and ECI1 and ECI2
   Evidence: PMID 8012501, 8188243, 13295248

42. (S)-hydroxyoctanoyl-CoA:NAD+ oxidoreductase (MAR03096), EC 1.1.1.35, 1.1.1.211
   (S)-hydroxyoctanoyl-CoA + NAD+ -> 3-oxooctanoyl-CoA + H+ + NADH  (peroxisome)
   Genes: ACAA1 and EHHADH and HSD17B4
   Evidence: PMID 10231530, 10329704, 1550553, 1651711, 7150615, 8188243, 8687463, 9553139, 8687463

43. Hexanoyl-CoA:acetyl-CoA C-acyltransferase (MAR03097), EC 2.3.1.16
   3-oxooctanoyl-CoA + CoA -> acetyl-CoA + hexanoyl-CoA  (peroxisome)
   Genes: ACAA1 and MYO5B
   Evidence: PMID 1121274, 1679347, 3194209, 6378901, 8241273, 1550553

44. MAR03098, EC 1.3.3.6
   FAD + hexanoyl-CoA -> (2E)-hexenoyl-CoA + FADH2  (peroxisome)
   Genes: ACOX3 or ACOX1
   Evidence: PMID 13295225, 3597357

45. (S)-Hydroxyhexanoyl-CoA hydro-lyase (MAR03099), EC 4.2.1.17
   (2E)-hexenoyl-CoA + H2O -> (S)-hydroxyhexanoyl-CoA  (peroxisome)
   Genes: HADHA and EHHADH and ECI1 and ECI2
   Evidence: PMID 8012501, 8188243, 13295248

46. (S)-hydroxyhexanoyl-CoA:NAD+ oxidoreductase (MAR03100), EC 1.1.1.35, 1.1.1.211
   (S)-hydroxyhexanoyl-CoA + NAD+ -> 3-oxohexanoyl-CoA + H+ + NADH  (peroxisome)
   Genes: ACAA1 and EHHADH and HSD17B4
   Evidence: PMID 10231530, 10329704, 1550553, 1651711, 7150615, 8188243, 8687463, 9553139, 8687463

47. butanoyl-CoA:acetyl-CoA C-butanoyltransferase (MAR03101), EC 2.3.1.16
   3-oxohexanoyl-CoA + CoA -> acetyl-CoA + butyryl-CoA  (peroxisome)
   Genes: ACAA1 and MYO5B
   Evidence: PMID 10806397, 1121274, 1679347, 1735445, 1979337, 2048733, 3194209, 6378901, 8241273, 1550553

48. MAR03102, EC 1.3.3.6
   butyryl-CoA + FAD -> crotonyl-CoA + FADH2  (peroxisome)
   Genes: ACOX3 or ACOX1
   Evidence: PMID 13295225, 3597357

49. (S)-3-hydroxybutanoyl-CoA hydro-lyase (MAR03103), EC 4.2.1.17
   crotonyl-CoA + H2O -> (S)-3-hydroxybutyryl-CoA  (peroxisome)
   Genes: HADHA and EHHADH and ECI1 and ECI2
   Evidence: PMID 1735445, 8012501, 8188243, 13295248

50. (S)-3-Hydroxybutanoyl-CoA:NAD+ oxidoreductase (MAR03104), EC 1.1.1.35, 1.1.1.211
   (S)-3-hydroxybutyryl-CoA + NAD+ -> acetoacetyl-CoA + H+ + NADH  (peroxisome)
   Genes: ACAA1 and EHHADH and HSD17B4
   Evidence: PMID 10231530, 10329704, 1651711, 1735445, 6773478, 7150615, 8188243, 8687463, 9553139, 8687463, 10231530

Genes: ACOX3, ACOX1, HADHA, EHHADH, ECI1, ECI2, ACAA1, HSD17B4, MYO5B